Pentose and glucuronate interconversions in Blautia nov ERR2230075
Subsystem of AGORA2 Blautia nov ERR2230075, a genome-scale metabolic model of Blautia nov ERR2230075, version 2.01. It holds 6 reactions and 7 genes.

- L-arabinitol + NADP+ ⇌ L-arabinose + H+ + NADPH in the cytosol. L-arabinitol:NADP oxidoreductase (EC 1.1.1.21), encoded by ERR2230075.contigs.RAST.CDS.1819.
- L-arabinose ⇌ L-Ribulose in the cytosol. L-arabinose isomerase (EC 5.3.1.4), encoded by ERR2230075.contigs.RAST.CDS.3319.
- H+ + (R)-lactaldehyde + NADPH ⇌ (R)-propane-1,2-diol + NADP+ in the cytosol. Lacaldehyde reductase (R-propane-1,2-diol forming), NADPH (EC 1.1.1.21), encoded by ERR2230075.contigs.RAST.CDS.4225.
- D-Mannonate + NAD+ ⇌ D-Fructuronate + H+ + NADH in the cytosol. Mannonate oxidoreductase (EC 1.1.1.57), encoded by ERR2230075.contigs.RAST.CDS.2000 or ERR2230075.contigs.RAST.CDS.3802.
- L-Ribulose 5-phosphate ⇌ D-xylulose 5-phosphate(2-) in the cytosol. L-ribulose-phosphate 4-epimerase (EC 5.1.3.4), encoded by ERR2230075.contigs.RAST.CDS.2155.
- ATP + L-xylulose ⇌ ADP + H+ + L-Xylulose 1-phosphate in the cytosol. Rhamnulokinase (EC 2.7.1.5), encoded by ERR2230075.contigs.RAST.CDS.4251.

Genes: ERR2230075.contigs.RAST.CDS.1819, ERR2230075.contigs.RAST.CDS.3319, ERR2230075.contigs.RAST.CDS.4225, ERR2230075.contigs.RAST.CDS.2000, ERR2230075.contigs.RAST.CDS.3802, ERR2230075.contigs.RAST.CDS.2155, ERR2230075.contigs.RAST.CDS.4251